One subsystem of KBase model GCF_000183345.1, a genome-scale metabolic model of Escherichia coli O83:H1 str. NRG 857C: 29 reactions and 12 genes.
The model file names no subsystems; reactions are grouped by the subsystem or pathway that their identifiers have in BiGG, VMH, KEGG or MetaCyc, so a group may be only a fragment of its pathway.

1. biotin-carboxyl-carrier-protein:carbon-dioxide ligase (ADP-forming), EC 6.3.4.14
   ATP + H2CO3 + Holo-[carboxylase] <=> ADP + Phosphate + H+ + Carboxybiotin-carboxyl-carrier protein  (cytosol)
   Genes: NRG857_16110 and NRG857_19850 and NRG857_16115
   KEGG R04385

2. Dodecanoyl-[acyl-carrier protein]:malonyl-CoA C-acyltransferase(decarboxylating, oxoacyl- and enoyl-reducing), EC 1.3.1.9, 2.3.1.86
   NADH + 2 H+ + (2E)-Dodecenoyl-[acp] => NAD + Dodecanoyl-ACP  (cytosol)
   Genes: NRG857_06625
   KEGG R04724

3. dodecanoyl-[acyl-carrier-protein]:malonyl-[acyl-carrier-protein] C-acyltransferase (decarboxylating), EC 2.3.1.179, 2.3.1.180, 2.3.1.41
   Dodecanoyl-ACP + Malonyl-acyl-carrierprotein- => CO2 + 3-oxotetradecanoyl-acp + ACP  (cytosol)
   Genes: (NRG857_05260 and NRG857_05280) or NRG857_11765
   KEGG R04726

4. (3R)-3-Hydroxytetradecanoyl-[acyl-carrier-protein]:NADP+ oxidoreductase, EC 1.1.1.100, 2.3.1.85, 2.3.1.86
   NADP + HMA <=> NADPH + 3-oxotetradecanoyl-acp  (cytosol)
   Genes: NRG857_10060 and NRG857_21405 and NRG857_05270
   KEGG R04566

5. [Acyl-carrier-protein] acetyltransferase
   CoA + H+ + hexadecanoyl-acp <=> Palmitoyl-CoA + ACP  (cytosol)
   Genes: NRG857_05265

6. Malonyl-CoA:[acyl-carrier-protein] S-malonyltransferase, EC 2.3.1.39, 2.3.1.85, 2.3.1.86
   H+ + Malonyl-CoA + ACP <=> CoA + Malonyl-acyl-carrierprotein-  (cytosol)
   Genes: NRG857_05265
   KEGG R01626

7. butyryl-[acyl-carrier protein]:malonyl-[acyl-carrier-protein] C-acyltransferase (decarboxylating), EC 2.3.1.179, 2.3.1.180, 2.3.1.41
   Butyryl-ACP + Malonyl-acyl-carrierprotein- => CO2 + 3-Oxohexanoyl-[acp] + ACP  (cytosol)
   Genes: (NRG857_05260 and NRG857_05280) or NRG857_11765
   KEGG R04952

8. (3R)-3-Hydroxyhexanoyl-[acyl-carrier-protein]:NADP+ oxidoreductase, EC 1.1.1.100, 2.3.1.85, 2.3.1.86
   NADP + D-3-Hydroxyhexanoyl-[acp] <=> NADPH + 3-Oxohexanoyl-[acp]  (cytosol)
   Genes: NRG857_10060 and NRG857_21405 and NRG857_05270
   KEGG R04953

9. acetyl-CoA:[acyl-carrier-protein] S-acetyltransferase, EC 2.3.1.179, 2.3.1.180, 2.3.1.38
   Acetyl-CoA + ACP <=> CoA + Acetyl-ACP  (cytosol)
   Genes: NRG857_05260 and NRG857_05280
   KEGG R01624

10. Acyl-[acyl-carrier-protein]:malonyl-[acyl-carrier-protein] C-acyltransferase (decarboxylating), EC 2.3.1.179, 2.3.1.180, 2.3.1.41
   Malonyl-acyl-carrierprotein- + Acetyl-ACP => CO2 + Acetoacetyl-ACP + ACP  (cytosol)
   Genes: (NRG857_05260 and NRG857_05280) or NRG857_11765
   KEGG R04355

11. (3R)-3-Hydroxybutanoyl-[acyl-carrier protein]:NADP+ oxidoreductase, EC 1.1.1.100, 2.3.1.85, 2.3.1.86
   NADP + (R)-3-Hydroxybutanoyl-[acyl-carrier protein] <=> NADPH + Acetoacetyl-ACP  (cytosol)
   Genes: NRG857_10060 and NRG857_21405 and NRG857_05270
   KEGG R04533

12. fatty-acyl-ACP synthase (n-C14:0ACP), mitochondrial
   H2O + 2 NADP + CO2 + Myristoyl-ACP + ACP => 2 NADPH + 2 H+ + Dodecanoyl-ACP + Malonyl-acyl-carrierprotein-  (cytosol)

13. hexanoyl-[acyl-carrier protein]:malonyl-[acyl-carrier-protein] C-acyltransferase (decarboxylating), EC 2.3.1.179, 2.3.1.180, 2.3.1.41
   H+ + Hexanoyl-ACP + Malonyl-acyl-carrierprotein- => CO2 + 3-oxooctanoyl-acp + ACP  (cytosol)
   Genes: (NRG857_05260 and NRG857_05280) or NRG857_11765
   KEGG R04957

14. (3R)-3-Hydroxyoctanoyl-[acyl-carrier-protein]:NADP+ oxidoreductase, EC 1.1.1.100, 2.3.1.85, 2.3.1.86
   NADP + (R)-3-Hydroxyoctanoyl-[acyl-carrier protein] <=> NADPH + H+ + 3-oxooctanoyl-acp  (cytosol)
   Genes: NRG857_10060 and NRG857_21405 and NRG857_05270
   KEGG R04536

15. Decanoyl-[acyl-carrier protein]:malonyl-[acyl-carrier-protein] C-acyltransferase (decarboxylating), EC 2.3.1.179, 2.3.1.180, 2.3.1.41
   Decanoyl-ACP + Malonyl-acyl-carrierprotein- => CO2 + 3-oxododecanoyl-acp + ACP  (cytosol)
   Genes: (NRG857_05260 and NRG857_05280) or NRG857_11765
   KEGG R04963

16. (3R)-3-Hydroxydodecanoyl-[acyl-carrier-protein]:NADP+ oxidoreductase, EC 1.1.1.100, 2.3.1.85, 2.3.1.86
   NADP + D-3-Hydroxydodecanoyl-[acp] <=> NADPH + 3-oxododecanoyl-acp  (cytosol)
   Genes: NRG857_10060 and NRG857_21405 and NRG857_05270
   KEGG R04964

17. Tetradecanoyl-[acyl-carrier protein]:malonyl-[acyl-carrier-protein] C-acyltransferase (decarboxylating), EC 2.3.1.179, 2.3.1.180, 2.3.1.41
   Myristoyl-ACP + Malonyl-acyl-carrierprotein- => CO2 + 3-oxohexadecanoyl-acp + ACP  (cytosol)
   Genes: (NRG857_05260 and NRG857_05280) or NRG857_11765
   KEGG R04968

18. (3R)-3-Hydroxypalmitoyl-[acyl-carrier-protein]:NADP+ oxidoreductase, EC 1.1.1.100, 2.3.1.85, 2.3.1.86
   NADP + R-3-hydroxypalmitoyl-acyl-carrierprotein- <=> NADPH + 3-oxohexadecanoyl-acp  (cytosol)
   Genes: NRG857_10060 and NRG857_21405 and NRG857_05270
   KEGG R04543

19. Octanoyl-[acyl-carrier protein]:malonyl-[acyl-carrier-protein] C-acyltransferase (decarboxylating), EC 2.3.1.179, 2.3.1.180, 2.3.1.41
   Octanoyl-ACP + Malonyl-acyl-carrierprotein- => CO2 + 3-oxodecanoyl-acp + ACP  (cytosol)
   Genes: (NRG857_05260 and NRG857_05280) or NRG857_11765
   KEGG R04960

20. (3R)-3-Hydroxydecanoyl-[acyl-carrier-protein]:NADP+ oxidoreductase, EC 1.1.1.100, 2.3.1.85, 2.3.1.86
   NADP + (R)-3-Hydroxydecanoyl-[acyl-carrier protein] <=> NADPH + H+ + 3-oxodecanoyl-acp  (cytosol)
   Genes: NRG857_10060 and NRG857_21405 and NRG857_05270
   KEGG R04534

21. Decanoyl-[acyl-carrier protein]:malonyl-CoA C-acyltransferase(decarboxylating, oxoacyl- and enoyl-reducing), EC 1.3.1.9, 2.3.1.86
   NADH + 2 H+ + (2E)-Decenoyl-[acp] => NAD + Decanoyl-ACP  (cytosol)
   Genes: NRG857_06625
   KEGG R04961

22. Butyryl-[acyl-carrier protein]:malonyl-CoA C-acyltransferase(decarboxylating, oxoacyl- and enoyl-reducing), EC 1.3.1.9, 2.3.1.86
   NADH + 2 H+ + But-2-enoyl-[acyl-carrier protein] => NAD + Butyryl-ACP  (cytosol)
   Genes: NRG857_06625
   KEGG R04429

23. rxn07579, EC 1.3.1.-, 1.3.1.9
   NADH + H+ + (2E)-Octadecenoyl-[acp] <=> NAD + Stearoyl-[acyl-carrier protein]  (cytosol)
   Genes: NRG857_06625
   KEGG R07765

24. fatty-acid--CoA ligase (hexadecenoate), peroxisomal
   ATP + CoA + hexadecenoate => PPi + AMP + Hexadecenoyl-CoA  (cytosol)
   Genes: NRG857_09025

25. Octanoyl-[acyl-carrier protein]:malonyl-CoA C-acyltransferase(decarboxylating, oxoacyl- and enoyl-reducing), EC 1.3.1.9, 2.3.1.86
   NADH + H+ + (2E)-Octenoyl-[acp] => NAD + Octanoyl-ACP  (cytosol)
   Genes: NRG857_06625
   KEGG R04958

26. Palmitate:CoA ligase (AMP-forming), EC 6.2.1.3
   ATP + CoA + Palmitate => PPi + AMP + H+ + Palmitoyl-CoA  (cytosol)
   Genes: NRG857_09025
   KEGG R01280

27. Hexadecanoyl-[acyl-carrier protein]:malonyl-CoA C-acyltransferase(decarboxylating, oxoacyl- and enoyl-reducing), EC 1.3.1.9, 2.3.1.86
   NADH + H+ + (2E)-Hexadecenoyl-[acp] => NAD + hexadecanoyl-acp  (cytosol)
   Genes: NRG857_06625
   KEGG R04969

28. Tetradecanoyl-[acyl-carrier protein]:malonyl-CoA C-acyltransferase(decarboxylating, oxoacyl- and enoyl-reducing), EC 1.3.1.9, 2.3.1.86
   NADH + 2 H+ + (2E)-Tetradecenoyl-[acp] => NAD + Myristoyl-ACP  (cytosol)
   Genes: NRG857_06625
   KEGG R04966

29. Hexanoyl-[acyl-carrier protein]:malonyl-CoA C-acyltransferase(decarboxylating, oxoacyl- and enoyl-reducing), EC 1.3.1.9, 2.3.1.86
   NADH + H+ + (2E)-Hexenoyl-[acp] => NAD + Hexanoyl-ACP  (cytosol)
   Genes: NRG857_06625
   KEGG R04955

Genes: NRG857_05260, NRG857_05280, NRG857_11765, NRG857_16110, NRG857_19850, NRG857_16115, NRG857_06625, NRG857_05265, NRG857_10060, NRG857_21405, NRG857_05270, NRG857_09025

Subsystem: Fatty acid biosynthesis